One subsystem of AGORA2 Staphylococcus aureus subsp aureus CIG1605, a genome-scale metabolic model of Staphylococcus aureus subsp aureus CIG1605, version 2.01: 22 reactions and 23 genes.

1. aspartate kinase, irreversible
   L-aspartate + ATP → 4-Phospho-L-aspartate + ADP  (cytosol)
   Genes: 931438.3.2045.peg or 931438.3.2112.peg

2. aspartate-semialdehyde dehydrogenase, EC 1.2.1.11
   L-Aspartate 4-semialdehyde + NADP+ + phosphate ⇌ 4-Phospho-L-aspartate + H+ + NADPH  (cytosol)
   Genes: 931438.3.2113_2.peg

3. choline dehydrogenase, EC 1.1.1.-, 1.1.1.1
   Choline + NAD+ → betaine aldehyde + H+ + NADH  (cytosol)
   Genes: DH35_RS06635

4. betaine-aldehyde dehydrogenase, EC 1.2.1.8
   betaine aldehyde + H2O + NAD+ → glycine betaine + 2 H+ + NADH  (cytosol)
   Genes: DH35_RS06640

5. betaine-aldehyde dehydrogenase, EC 1.2.1.8
   betaine aldehyde + H2O + NADP+ → glycine betaine + 2 H+ + NADPH  (cytosol)
   Genes: DH35_RS06640

6. glycerate dehydrogenase, EC 1.1.1.29
   H+ + 3-hydroxypyruvate + NADH ⇌ D-glycerate + NAD+  (cytosol)
   Genes: DH35_RS11385 or DH35_RS05200

7. Glycerate dehydrogenase (NADP), EC 1.1.1.79, 1.1.1.81
   H+ + 3-hydroxypyruvate + NADPH ⇌ D-glycerate + NADP+  (cytosol)
   Genes: DH35_RS05200 or DH35_RS11385

8. homoserine dehydrogenase (NADH), EC 1.1.1.3
   L-homoserine + NAD+ ⇌ L-Aspartate 4-semialdehyde + H+ + NADH  (cytosol)
   Genes: 931438.3.2046.peg

9. homoserine dehydrogenase (NADPH), EC 1.1.1.3
   L-homoserine + NADP+ ⇌ L-Aspartate 4-semialdehyde + H+ + NADPH  (cytosol)
   Genes: 931438.3.2046.peg

10. homoserine kinase, EC 2.7.1.39
   ATP + L-homoserine → ADP + H+ + O-phosphonato-L-homoserine(2-)  (cytosol)
   Genes: 931438.3.2048_6.peg

11. Threonine Synthase, EC 4.2.3.1
   H2O + O-phosphonato-L-homoserine(2-) → phosphate + L-threonine  (cytosol)
   Genes: 931438.3.2047.peg

12. Threonine aldolase
   L-threonine → Acetaldehyde + Glycine  (cytosol)
   Genes: 931438.3.2034.peg

13. glycine-cleavage complex, EC 1.4.4.2
   Glycine + H+ + Lipoylprotein → S-Aminomethyldihydrolipoylprotein + CO2  (cytosol)
   Genes: DH35_RS15695 or DH35_RS15700

14. glycine cleavage complex, EC 2.1.2.10
   S-Aminomethyldihydrolipoylprotein + 5,6,7,8-Tetrahydrofolate → Dihydrolipolprotein + 5,10-Methylenetetrahydrofolate + Ammonium  (cytosol)
   Genes: DH35_RS15705 and DH35_RS11230

15. glycine-cleavage complex, EC 1.8.1.4
   Dihydrolipolprotein + NAD+ → H+ + Lipoylprotein + NADH  (cytosol)
   Genes: (DH35_RS11230 and unknown gene) or (DH35_RS11230 and DH35_RS15695 and DH35_RS15700)

16. Glycine Hydroxymethyltransferase, Reversible, EC 2.1.2.1
   L-serine + 5,6,7,8-Tetrahydrofolate ⇌ Glycine + H2O + 5,10-Methylenetetrahydrofolate  (cytosol)
   Genes: 931438.3.2779.peg

17. glycine C-acetyltransferase irreversible
   Acetyl-CoA + Glycine → L-2-amino-3-oxobutanoic acid + CoA  (cytosol)
   Genes: 931438.3.1088_4.peg

18. L-threonine dehydrogenase, EC 1.1.1.103
   NAD+ + L-threonine → L-2-amino-3-oxobutanoic acid + H+ + NADH  (cytosol)
   Genes: 931438.3.1091.peg

19. L-Threonine Deaminase, EC 4.3.1.19
   L-threonine → 2-Oxobutanoate + Ammonium  (cytosol)
   Genes: 931438.3.2156_2.peg or 931438.3.2726_3.peg

20. 3-Phospho-D-glycerateNAD+ 2-oxidoreductase, EC 1.1.1.95
   3-Phospho-D-glycerate + NAD+ ⇌ 3-phosphonatooxypyruvate(3-) + H+ + NADH  (cytosol)
   Genes: DH35_RS16595

21. Phosphoserine Transaminase, EC 2.6.1.52
   3-phosphonatooxypyruvate(3-) + L-glutamate → 2-Oxoglutarate + O-Phospho-L-serine  (cytosol)
   Genes: 931438.3.2506_3.peg

22. Phosphoserine Phosphatase (L-Serine), EC 3.1.3.3
   H2O + O-Phospho-L-serine → phosphate + L-serine  (cytosol)
   Genes: 931438.3.2508_4.peg

Genes: 931438.3.2113_2.peg, 931438.3.2045.peg, 931438.3.2112.peg, DH35_RS06640, DH35_RS06635, DH35_RS15695, DH35_RS15700, DH35_RS15705, DH35_RS11230, 931438.3.2779.peg, 931438.3.1088_4.peg, DH35_RS11385, DH35_RS05200, 931438.3.2046.peg, 931438.3.2048_6.peg, DH35_RS16595, 931438.3.2506_3.peg, 931438.3.2508_4.peg, 931438.3.2034.peg, 931438.3.1091.peg, 931438.3.2156_2.peg, 931438.3.2726_3.peg, 931438.3.2047.peg

Subsystem: Glycine, serine, alanine, and threonine metabolism